# RNA polymerase - Saccharolobus islandicus L.D.8.5
KEGG pathway sii03020
Organism: Saccharolobus islandicus L.D.8.5 (Prokaryotes > Archaea > Thermoproteota > Saccharolobus)
Genes are placed on KEGG's reference pathway by orthology. The organism may not use every step.
Only part of this genome's gene assignments is listed here.
Class: Genetic Information Processing > Transcription

## Genes
* LD85_1964: DNA-directed RNA polymerase subunit 13 [K00960; EC 2.7.7.6]
* LD85_2133: DNA-directed RNA polymerase subunit A' [K03041; EC 2.7.7.6]
* LD85_2134: DNA-directed RNA polymerase subunit A" [K03042; EC 2.7.7.6]
* LD85_2315: DNA-directed RNA polymerase subunit D [K03047; EC 2.7.7.6]
* LD85_1947: DNA-directed RNA polymerase subunit E' [K03049; EC 2.7.7.6]
* LD85_2084: DNA-directed RNA polymerase subunit G [K03052; EC 2.7.7.6]
* LD85_2131: DNA-directed RNA polymerase subunit H [K03053; EC 2.7.7.6]
* LD85_1426: DNA-directed RNA polymerase subunit K [K03055; EC 2.7.7.6]
* LD85_2068: DNA-directed RNA polymerase subunit L [K03056; EC 2.7.7.6]
* LD85_2319: DNA-directed RNA polymerase subunit N [K03058; EC 2.7.7.6]
* LD85_1918: DNA-directed RNA polymerase subunit P [K03059; EC 2.7.7.6]
* LD85_2132: DNA-directed RNA polymerase subunit B [K13798; EC 2.7.7.6]
